One subsystem of Path2Models BMID000000141369, a genome-scale metabolic model of Clostridium perfringens (strain SM101 / Type A): 1 reaction and 1 gene.
The model assigns no subsystems; reactions are grouped by the KEGG pathway of their KEGG reaction, so a group may be only a fragment of its pathway. Arrows are two-way because the pipeline did not curate directions.

1. Aldehyde:NAD+ oxidoreductase, EC 1.2.1.3
   H2O + perillyl aldehyde + NAD(+) ⇌ 2 H(+) + NADH(2-) + perillate  (intracellular)
   Genes: CPR_2296

Subsystem: Limonene and pinene degradation